One subsystem of KBase model GCF_000015345.1, a genome-scale metabolic model of Dichelobacter nodosus VCS1703A: 45 reactions and 8 genes.
The model file names no subsystems; reactions are grouped by the subsystem or pathway that their identifiers have in BiGG, VMH, KEGG or MetaCyc, so a group may be only a fragment of its pathway.

reaction | equation | compartment | EC | gene rule | PMID
sn-Glycerol-3-phosphate:NADP+ 2-oxidoreductase | NADP + Glycerol-3-phosphate ⇌ NADPH + H+ + Glycerone-phosphate | cytosol | 1.1.1.94 | DNO_RS01420 | -
sn-Glycerol-3-phosphate:NAD+ 2-oxidoreductase | NAD + Glycerol-3-phosphate ⇌ NADH + H+ + Glycerone-phosphate | cytosol | 1.1.1.8, 1.1.1.94 | DNO_RS01420 | -
glycerol-3-phosphate acyltransferase (C18:0) | H+ + Glycerol-3-phosphate + Octadecanoyl-ACP → ACP + 1-octadecanoyl-sn-glycerol 3-phosphate | cytosol | 2.3.1.15 | plsY [DNO_RS05305] and plsX [DNO_RS05950] | -
1-octadecanoyl-sn-glycerol 3-phosphate O-acyltransferase (n-C18:0) | 2 H+ + Octadecanoyl-ACP + 1-octadecanoyl-sn-glycerol 3-phosphate → ACP + 1,2-dioctadecanoyl-sn-glycerol 3-phosphate | cytosol | 2.3.1.51 | DNO_RS05210 | -
CDP-diacylglycerol synthetase (n-C18:0) | CTP + 1,2-dioctadecanoyl-sn-glycerol 3-phosphate ⇌ PPi + H+ + CDP-1,2-dioctadecanoylglycerol | cytosol | 2.7.7.41 | DNO_RS03515 | -
Phosphatidylserine syntase (n-C18:0) | L-Serine + CDP-1,2-dioctadecanoylglycerol → CMP + 2 H+ + phosphatidylserine dioctadecanoyl | cytosol | 2.7.8.8 | pssA [DNO_RS02755] | -
Phosphatidylserine decarboxylase (n-C18:0) | 2 H+ + phosphatidylserine dioctadecanoyl → CO2 + phosphatidylethanolamine dioctadecanoyl | cytosol | 4.1.1.65 | - | -
Phosphatidylglycerol synthase (n-C18:0) | Glycerol-3-phosphate + CDP-1,2-dioctadecanoylglycerol ⇌ CMP + Phosphatidylglycerophosphate dioctadecanoyl | cytosol | 2.7.8.5 | pgsA [DNO_RS01485] | -
phosphatidylglycerol phosphate phosphatase (n-C18:0) | H2O + Phosphatidylglycerophosphate dioctadecanoyl → Phosphate + H+ + Phosphatidylglycerol dioctadecanoyl | cytosol | 3.1.3.27 | DNO_RS03260 | -
glycerol-3-phosphate acyltransferase (C12:0) | Glycerol-3-phosphate + Dodecanoyl-ACP → ACP + 1-dodecanoyl-sn-glycerol 3-phosphate | cytosol | 2.3.1.15 | plsY [DNO_RS05305] and plsX [DNO_RS05950] | -
1-tetradecanoyl-sn-glycerol 3-phosphate O-acyltransferase (n-C12:0) | H+ + Dodecanoyl-ACP + 1-dodecanoyl-sn-glycerol 3-phosphate → ACP + 1,2-didodecanoyl-sn-glycerol 3-phosphate | cytosol | 2.3.1.51 | DNO_RS05210 | -
CDP-diacylglycerol synthetase (n-C12:0) | CTP + 1,2-didodecanoyl-sn-glycerol 3-phosphate ⇌ PPi + H+ + CDP-1,2-didodecanoylglycerol | cytosol | 2.7.7.41 | DNO_RS03515 | -
Phosphatidylserine syntase (n-C12:0) | L-Serine + CDP-1,2-didodecanoylglycerol → CMP + 2 H+ + phosphatidylserine didodecanoyl | cytosol | 2.7.8.8 | pssA [DNO_RS02755] | -
Phosphatidylglycerol synthase (n-C12:0) | Glycerol-3-phosphate + CDP-1,2-didodecanoylglycerol ⇌ CMP + Phosphatidylglycerophosphate didodecanoyl | cytosol | 2.7.8.5 | pgsA [DNO_RS01485] | -
phosphatidylglycerol phosphate phosphatase (n-C14:0) | H2O + Phosphatidylglycerophosphate didodecanoyl → Phosphate + H+ + Phosphatidylglycerol didodecanoyl | cytosol | 3.1.3.27 | DNO_RS03260 | -
glycerol-3-phosphate acyltransferase (C14:0) | Glycerol-3-phosphate + Myristoyl-ACP → ACP + 1-tetradecanoyl-sn-glycerol 3-phosphate | cytosol | 2.3.1.15 | plsY [DNO_RS05305] and plsX [DNO_RS05950] | -
1-tetradecanoyl-sn-glycerol 3-phosphate O-acyltransferase (n-C14:0) | H+ + Myristoyl-ACP + 1-tetradecanoyl-sn-glycerol 3-phosphate → ACP + 1,2-ditetradecanoyl-sn-glycerol 3-phosphate | cytosol | 2.3.1.51 | DNO_RS05210 | -
CDP-diacylglycerol synthetase (n-C14:0) | CTP + 1,2-ditetradecanoyl-sn-glycerol 3-phosphate ⇌ PPi + H+ + CDP-1,2-ditetradecanoylglycerol | cytosol | 2.7.7.41 | DNO_RS03515 | -
Phosphatidylserine syntase (n-C14:0) | L-Serine + CDP-1,2-ditetradecanoylglycerol → CMP + 2 H+ + phosphatidylserine ditetradecanoyl | cytosol | 2.7.8.8 | pssA [DNO_RS02755] | -
Phosphatidylglycerol synthase (n-C14:0) | Glycerol-3-phosphate + CDP-1,2-ditetradecanoylglycerol ⇌ CMP + Phosphatidylglycerophosphate ditetradecanoyl | cytosol | 2.7.8.5 | pgsA [DNO_RS01485] | -
phosphatidylglycerol phosphate phosphatase (n-C14:0) | H2O + Phosphatidylglycerophosphate ditetradecanoyl → Phosphate + H+ + Phosphatidylglycerol ditetradecanoyl | cytosol | 3.1.3.27 | DNO_RS03260 | -
glycerol-3-phosphate acyltransferase (C18:1) | 2 H+ + Glycerol-3-phosphate + Octadecenoyl-ACP → ACP + 1-octadec-11-enoyl-sn-glycerol 3-phosphate | cytosol | 2.3.1.15 | plsY [DNO_RS05305] and plsX [DNO_RS05950] | -
1-octadec-7-enoyl-sn-glycerol 3-phosphate O-acyltransferase (n-C18:1) | H+ + Octadecenoyl-ACP + 1-octadec-11-enoyl-sn-glycerol 3-phosphate → ACP + 1,2-dioctadec-11-enoyl-sn-glycerol 3-phosphate | cytosol | 2.3.1.51 | DNO_RS05210 | -
CDP-diacylglycerol synthetase (n-C18:1) | CTP + 1,2-dioctadec-11-enoyl-sn-glycerol 3-phosphate ⇌ PPi + H+ + CDP-1,2-dioctadec-11-enoylglycerol | cytosol | 2.7.7.41 | DNO_RS03515 | -
Phosphatidylglycerol synthase (n-C18:1) | Glycerol-3-phosphate + CDP-1,2-dioctadec-11-enoylglycerol ⇌ CMP + Phosphatidylglycerophosphate dioctadec-11-enoyl | cytosol | 2.7.8.5 | pgsA [DNO_RS01485] | -
phosphatidylglycerol phosphate phosphatase (n-C18:1) | H2O + Phosphatidylglycerophosphate dioctadec-11-enoyl → Phosphate + H+ + Phosphatidylglycerol dioctadec-11-enoyl | cytosol | 3.1.3.27 | DNO_RS03260 | -
Phosphatidylserine syntase (n-C18:1) | L-Serine + CDP-1,2-dioctadec-11-enoylglycerol → CMP + 2 H+ + phosphatidylserine dioctadec-11-enoyl | cytosol | 2.7.8.8 | pssA [DNO_RS02755] | -
glycerol-3-phosphate acyltransferase (C14:1) | 2 H+ + Glycerol-3-phosphate + Tetradecenoyl-ACP → ACP + 1-tetradec-7-enoyl-sn-glycerol 3-phosphate | cytosol | 2.3.1.15 | plsY [DNO_RS05305] and plsX [DNO_RS05950] | -
1-tetradec-7-enoyl-sn-glycerol 3-phosphate O-acyltransferase (n-C14:1) | H+ + Tetradecenoyl-ACP + 1-tetradec-7-enoyl-sn-glycerol 3-phosphate → ACP + 1,2-ditetradec-7-enoyl-sn-glycerol 3-phosphate | cytosol | 2.3.1.51 | DNO_RS05210 | -
CDP-diacylglycerol synthetase (n-C14:1) | CTP + 1,2-ditetradec-7-enoyl-sn-glycerol 3-phosphate ⇌ PPi + H+ + CDP-1,2-ditetradec-7-enoylglycerol | cytosol | 2.7.7.41 | DNO_RS03515 | -
Phosphatidylglycerol synthase (n-C14:1) | Glycerol-3-phosphate + CDP-1,2-ditetradec-7-enoylglycerol ⇌ CMP + Phosphatidylglycerophosphate ditetradec-7-enoyl | cytosol | 2.7.8.5 | pgsA [DNO_RS01485] | -
phosphatidylglycerol phosphate phosphatase (n-C14:1) | H2O + Phosphatidylglycerophosphate ditetradec-7-enoyl → Phosphate + H+ + Phosphatidylglycerol ditetradec-7-enoyl | cytosol | 3.1.3.27 | DNO_RS03260 | -
Phosphatidylserine syntase (n-C14:1) | L-Serine + CDP-1,2-ditetradec-7-enoylglycerol → CMP + 2 H+ + phosphatidylserine ditetradec-7-enoyl | cytosol | 2.7.8.8 | pssA [DNO_RS02755] | -
glycerol-3-phosphate acyltransferase (C16:1) | 2 H+ + Glycerol-3-phosphate + Hexadecenoyl-ACP → ACP + 1-hexadec-9-enoyl-sn-glycerol 3-phosphate | cytosol | 2.3.1.15 | plsY [DNO_RS05305] and plsX [DNO_RS05950] | -
1-hexadec-7-enoyl-sn-glycerol 3-phosphate O-acyltransferase (n-C16:1) | H+ + Hexadecenoyl-ACP + 1-hexadec-9-enoyl-sn-glycerol 3-phosphate → ACP + 1,2-dihexadec-9-enoyl-sn-glycerol 3-phosphate | cytosol | 2.3.1.51 | DNO_RS05210 | -
CDP-diacylglycerol synthetase (n-C16:1) | CTP + 1,2-dihexadec-9-enoyl-sn-glycerol 3-phosphate ⇌ PPi + H+ + CDP-1,2-dihexadec-9-enoylglycerol | cytosol | 2.7.7.41 | DNO_RS03515 | -
Phosphatidylserine syntase (n-C16:1) | L-Serine + CDP-1,2-dihexadec-9-enoylglycerol → CMP + 2 H+ + phosphatidylserine dihexadec-9-enoyl | cytosol | 2.7.8.8 | pssA [DNO_RS02755] | -
Phosphatidylglycerol synthase (n-C16:1) | Glycerol-3-phosphate + CDP-1,2-dihexadec-9-enoylglycerol ⇌ CMP + Phosphatidylglycerophosphate dihexadec-9-enoyl | cytosol | 2.7.8.5 | pgsA [DNO_RS01485] | -
phosphatidylglycerol phosphate phosphatase (n-C16:1) | H2O + Phosphatidylglycerophosphate dihexadec-9-enoyl → Phosphate + H+ + Phosphatidylglycerol dihexadec-9-enoyl | cytosol | 3.1.3.27 | DNO_RS03260 | -
glycerol-3-phosphate acyltransferase (C16:0) | 2 H+ + Glycerol-3-phosphate + Palmitoyl-ACP → ACP + 1-hexadecanoyl-sn-glycerol 3-phosphate | cytosol | 2.3.1.15 | plsY [DNO_RS05305] and plsX [DNO_RS05950] | -
1-hexadecanoyl-sn-glycerol 3-phosphate O-acyltransferase (n-C16:0) | H+ + Palmitoyl-ACP + 1-hexadecanoyl-sn-glycerol 3-phosphate → ACP + 1,2-dihexadecanoyl-sn-glycerol 3-phosphate | cytosol | 2.3.1.51 | DNO_RS05210 | -
CDP-diacylglycerol synthetase (n-C16:0) | CTP + 1,2-dihexadecanoyl-sn-glycerol 3-phosphate ⇌ PPi + H+ + CDP-1,2-dihexadecanoylglycerol | cytosol | 2.7.7.41 | DNO_RS03515 | -
Phosphatidylglycerol synthase (n-C16:0) | Glycerol-3-phosphate + CDP-1,2-dihexadecanoylglycerol ⇌ CMP + Phosphatidylglycerophosphate dihexadecanoyl | cytosol | 2.7.8.5 | pgsA [DNO_RS01485] | -
phosphatidylglycerol phosphate phosphatase (n-C16:0) | H2O + Phosphatidylglycerophosphate dihexadecanoyl → Phosphate + H+ + Phosphatidylglycerol dihexadecanoyl | cytosol | 3.1.3.27 | DNO_RS03260 | -
Phosphatidylserine syntase (n-C16:0) | L-Serine + CDP-1,2-dihexadecanoylglycerol → CMP + 2 H+ + phosphatidylserine dihexadecanoyl | cytosol | 2.7.8.8 | pssA [DNO_RS02755] | -

Subsystem: Glycerophospholipid metabolism